pkno (Chenmengpin/computational-biology): Folate Biosynthesis
Organism: an organism or community that the file does not name
22 reactions and 14 genes.

reaction | equation | compartment | EC | gene rule | PMID
FPGS: folylpolyglutamate synthetase | 4 ATP + 4 L-Glutamate + 5,6,7,8-Tetrahydrofolate => pentaglutamylfolate(THF) + 4 ADP + 4 H+ + 4 Phosphate | cytosol | - | PKNH_1204000 | -
GHMT2r: glycine hydroxymethyltransferase, reversible | L-Serine + 5,6,7,8-Tetrahydrofolate <=> Glycine + H2O + 5,10-Methylenetetrahydrofolate | cytosol | 2.1.2.1 | PKNH_1455300 or PKNH_1225700 | -
MTHFD: methylenetetrahydrofolate dehydrogenase (NADP) | 5,10-Methylenetetrahydrofolate + Nicotinamideadeninedinucleotidephosphate <=> 5,10-Methenyltetrahydrofolate + Nicotinamideadeninedinucleotidephosphate-reduced | cytosol | 1.5.1.5 | PKNH_1118800 | -
MTHFCi: methenyltetrahydrofolate cyclohydrolase | H2O + 5,10-Methenyltetrahydrofolate => 10-Formyltetrahydrofolate + H+ | cytosol | - | PKNH_1118800 | -
THFAT: Tetrahydrofolate aminomethyltransferase | H2O + 5,10-Methenyltetrahydrofolate => 5-Formyltetrahydrofolate + H+ | cytosol | 2.1.2.10 | PKNH_1105800 or PKNH_1257400 or PKNH_1229900 | -
MTHFR3: 5,10-methylenetetrahydrofolatereductase (NADPH) | 2 H+ + 5,10-Methylenetetrahydrofolate + Nicotinamideadeninedinucleotidephosphate-reduced => 5-Methyltetrahydrofolate + Nicotinamideadeninedinucleotidephosphate | cytosol | 1.5.1.20 | - | -
FPGSa: folylpolyglutamate synthetase (5mthf) | 5-Methyltetrahydrofolate + 4 ATP + 4 L-Glutamate => Pentaglutamylfolate(5-methyl-THF) + 4 ADP + 4 H+ + 4 Phosphate | cytosol | - | PKNH_1204000 | -
MTHFR2: 5,10-methylenetetrahydrofolate reductase (NADH) | 2 H+ + 5,10-Methylenetetrahydrofolate + Nicotinamideadeninedinucleotide-reduced => 5-Methyltetrahydrofolate + Nicotinamideadeninedinucleotide | cytosol | 1.5.1.20 | - | -
TMDS: thymidylate synthase | dUMP + 5,10-Methylenetetrahydrofolate => 7,8-Dihydrofolate + dTMP | cytosol | 2.1.1.45 | PKNH_0509600 | -
GHMT2rc: glycine hydroxymethyltransferase, reversible, apicoplast | L-Serine + 5,6,7,8-Tetrahydrofolate <=> Glycine + H2O + 5,10-Methylenetetrahydrofolate | chloroplast | - | PKNH_1225700 or PKNH_1455300 | -
GHMT2rm: glycine hydroxymethyltransferase, reversible, mitochondrial | L-Serine + 5,6,7,8-Tetrahydrofolate <=> Glycine + H2O + 5,10-Methylenetetrahydrofolate | mitochondrion | 2.1.2.1 | PKNH_1455300 or PKNH_1225700 | -
GLYCLm: glycine cleavage system, mitochondrial | Glycine + Nicotinamideadeninedinucleotide + 5,6,7,8-Tetrahydrofolate => CO2 + 5,10-Methylenetetrahydrofolate + Nicotinamideadeninedinucleotide-reduced + Ammonium | mitochondrion | 1.4.4.2, 1.8.1.4, 2.1.2.10 | PKNH_0931100 and PKNH_1451700 and (PKNH_1105800 or PKNH_1229900) | -
GTPCI: GTP cyclohydrolase I | GTP + H2O => 2-Amino-4-hydroxy-6-(erythro-1,2,3-trihydroxypropyl)dihydropteridinetriphosphate + Formate + H+ | cytosol | 3.5.4.16 | PKNH_1443200 | -
AKP1: alkaline phosphatase (Dihydroneopterin) | 2-Amino-4-hydroxy-6-(erythro-1,2,3-trihydroxypropyl)dihydropteridinetriphosphate + 3 H2O => Dihydroneopterin + 2 H+ + 3 Phosphate | cytosol | 3.1.3.1 | PKNH_1445500 | -
PTHPS: 6-pyruvoyltetrahydropterin synthase | 2-Amino-4-hydroxy-6-(erythro-1,2,3-trihydroxypropyl)dihydropteridinetriphosphate => 6-Pyruvoyl-5,6,7,8-tetrahydropterin + Inorganictriphosphate | cytosol | 4.2.3.12 | PKNH_1121800 | -
PTHPS2: 6-pyruvoyltetrahydropterin synthase (6hmhpt forming) | 2-Amino-4-hydroxy-6-(erythro-1,2,3-trihydroxypropyl)dihydropteridinetriphosphate + H2O => 6-hydroxymethyldihydropterin + Glycolaldehyde + Inorganictriphosphate | cytosol | - | PKNH_1121800 | -
HPPK2: 6-hydroxymethyl-dihydropterin pyrophosphokinase | 6-hydroxymethyldihydropterin + ATP => 6-hydroxymethyl-dihydropterinpyrophosphate + AMP + H+ | cytosol | 2.7.6.3 | PKNH_1429900 | -
DHPS2: dihydropteroate synthase | 4-Aminobenzoate + 6-hydroxymethyl-dihydropterinpyrophosphate => Dihydropteroate + Diphosphate | cytosol | 2.5.1.15 | PKNH_1429900 | -
DHFS: dihydrofolate synthase | ATP + Dihydropteroate + L-Glutamate => ADP + 7,8-Dihydrofolate + H+ + Phosphate | cytosol | 6.3.2.12, 6.3.2.17 | PKNH_1204000 | -
PTHPS3: 6-pyruvoyltetrahydropterin synthase (2ahhmp forming) | 2-Amino-4-hydroxy-6-(erythro-1,2,3-trihydroxypropyl)dihydropteridinetriphosphate + H2O => 2-Amino-4-hydroxy-6-hydroxymethyl-7,8-dihydropteridine + Glycolaldehyde + Inorganictriphosphate | cytosol | - | PKNH_1121800 | -
HPPK: 2-amino-4-hydroxy-6-hydroxymethyldihydropteridine diphosphokinase | 2-Amino-4-hydroxy-6-hydroxymethyl-7,8-dihydropteridine + ATP => 2-Amino-4-hydroxy-6-hydroxymethyl-7,8-dihydropteridinediphosphate + AMP + H+ | cytosol | - | PKNH_1429900 | -
FOLD3: dihydropteroate synthase | 2-Amino-4-hydroxy-6-hydroxymethyl-7,8-dihydropteridinediphosphate + 4-Aminobenzoate => Dihydropteroate + Diphosphate | cytosol | 2.5.1.15 | PKNH_1429900 | -